A KEGG organism pathway
Organism: Serratia ficaria (Prokaryotes > Bacteria > Enterobacteria > Serratia) (part 1 of 2)
The steps and any description are KEGG's general ones. This genome's genes are matched to them by orthology.

Reaction sequence 1
Step 1: L-Glutamate => L-Glutamyl-tRNA(Glu). tRNA(Glu) + L-Glutamate + ATP <=> L-Glutamyl-tRNA(Glu) + Diphosphate + AMP (R05578, EC 6.1.1.17). Catalysed by glutamyl-tRNA synthetase: gltX (SAMEA4384070_3552).
Step 2: L-Glutamyl-tRNA(Glu) => (S)-4-Amino-5-oxopentanoate. L-Glutamyl-tRNA(Glu) + NADPH + H+ <=> (S)-4-Amino-5-oxopentanoate + tRNA(Glu) + NADP+ (R04109, EC 1.2.1.70). Catalysed by glutamyl-tRNA reductase: hemA (SAMEA4384070_2060).
Step 3: (S)-4-Amino-5-oxopentanoate => 5-Aminolevulinate. 5-Aminolevulinate <=> (S)-4-Amino-5-oxopentanoate (R02272, EC 5.4.3.8). Catalysed by glutamate-1-semialdehyde 2,1-aminomutase: hemL (SAMEA4384070_0806).
Step 4: 5-Aminolevulinate => Porphobilinogen. 2 5-Aminolevulinate <=> Porphobilinogen + 2 H2O (R00036, EC 4.2.1.24). Catalysed by porphobilinogen synthase: hemB (SAMEA4384070_0229).
Step 5: Porphobilinogen => Hydroxymethylbilane. 4 Porphobilinogen + H2O <=> Hydroxymethylbilane + 4 Ammonia (R00084, EC 2.5.1.61). Catalysed by hydroxymethylbilane synthase: hemC (SAMEA4384070_0147).
Step 6: Hydroxymethylbilane => Uroporphyrinogen III. Hydroxymethylbilane <=> Uroporphyrinogen III + H2O (R03165, EC 4.2.1.75). Catalysed by uroporphyrinogen-III synthase: SAMEA4384070_0146.
Step 7: Uroporphyrinogen III => Coproporphyrinogen III. Uroporphyrinogen III <=> Coproporphyrinogen III + 4 CO2 (R03197, EC 4.1.1.37). Catalysed by uroporphyrinogen decarboxylase: hemE (SAMEA4384070_0277).
Step 8: Coproporphyrinogen III => Protoporphyrinogen IX. Coproporphyrinogen III + Oxygen <=> Protoporphyrinogen IX + 2 CO2 + 2 H2O (R03220, EC 1.3.3.3). Catalysed by coproporphyrinogen III oxidase: hemF (SAMEA4384070_3594). Alternatively: Coproporphyrinogen III + 2 S-Adenosyl-L-methionine <=> Protoporphyrinogen IX + 2 CO2 + 2 L-Methionine + 2 5'-Deoxyadenosine (R06895, EC 1.3.98.3). Catalysed by oxygen-independent coproporphyrinogen III oxidase: hemN_2 (SAMEA4384070_4802).
Step 9: Protoporphyrinogen IX => Protoporphyrin. Protoporphyrinogen IX + 3 Quinone <=> Protoporphyrin + 3 Hydroquinone (R09489, EC 1.3.5.3). Catalysed by menaquinone-dependent protoporphyrinogen oxidase: hemG (SAMEA4384070_0240).
Step 10: Protoporphyrin => Heme. Protoporphyrin + Fe2+ <=> Heme + 2 H+ (R00310, EC 4.98.1.1). Catalysed by protoporphyrin/coproporphyrin ferrochelatase: hemH (SAMEA4384070_1170).

Reaction sequence 2
Step 1: GTP => 2,5-Diamino-6-(5-phospho-D-ribosylamino)pyrimidin-4(3H)-one. GTP + 4 H2O <=> Formate + 2,5-Diamino-6-(5-phospho-D-ribosylamino)pyrimidin-4(3H)-one + 2 Orthophosphate (R00425, EC 3.5.4.25). Catalysed by GTP cyclohydrolase II: ribBA (SAMEA4384070_0083), ribA (SAMEA4384070_2697).
Step 2: 2,5-Diamino-6-(5-phospho-D-ribosylamino)pyrimidin-4(3H)-one => 5-Amino-6-(5'-phosphoribosylamino)uracil. 2,5-Diamino-6-(5-phospho-D-ribosylamino)pyrimidin-4(3H)-one + H2O <=> 5-Amino-6-(5'-phosphoribosylamino)uracil + Ammonia (R03459, EC 3.5.4.26). Catalysed by diaminohydroxyphosphoribosylaminopyrimidine deaminase / 5-amino-6-(5-phosphoribosylamino)uracil reductase: ribD_2 (SAMEA4384070_1096).
Step 3: 5-Amino-6-(5'-phosphoribosylamino)uracil => 5-Amino-6-(5'-phospho-D-ribitylamino)uracil. 5-Amino-6-(5'-phospho-D-ribitylamino)uracil + NADP+ <=> 5-Amino-6-(5'-phosphoribosylamino)uracil + NADPH + H+ (R03458, EC 1.1.1.193). Catalysed by diaminohydroxyphosphoribosylaminopyrimidine deaminase / 5-amino-6-(5-phosphoribosylamino)uracil reductase: ribD_2.
Step 4: 5-Amino-6-(5'-phospho-D-ribitylamino)uracil => 5-Amino-6-(1-D-ribitylamino)uracil. 5-Amino-6-(5'-phospho-D-ribitylamino)uracil + H2O <=> 5-Amino-6-(1-D-ribitylamino)uracil + Orthophosphate (R07280, EC 3.1.3.104). Catalysed by FMN hydrolase / 5-amino-6-(5-phospho-D-ribitylamino)uracil phosphatase: yfnB (SAMEA4384070_0154).
Step 5: New starting compound: D-Ribulose 5-phosphate => L-3,4-Dihydroxybutan-2-one 4-phosphate. D-Ribulose 5-phosphate <=> L-3,4-Dihydroxybutan-2-one 4-phosphate + Formate (R07281, EC 4.1.99.12). Catalysed by 3,4-dihydroxy 2-butanone 4-phosphate synthase: ribB (SAMEA4384070_4248).
Step 6: 5-Amino-6-(1-D-ribitylamino)uracil + L-3,4-Dihydroxybutan-2-one 4-phosphate => 6,7-Dimethyl-8-(D-ribityl)lumazine. 5-Amino-6-(1-D-ribitylamino)uracil + L-3,4-Dihydroxybutan-2-one 4-phosphate <=> 6,7-Dimethyl-8-(D-ribityl)lumazine + 2 H2O + Orthophosphate (R04457, EC 2.5.1.78). Catalysed by 6,7-dimethyl-8-ribityllumazine synthase: ribH (SAMEA4384070_1097).
Step 7: 6,7-Dimethyl-8-(D-ribityl)lumazine => Riboflavin. 2 6,7-Dimethyl-8-(D-ribityl)lumazine <=> Riboflavin + 5-Amino-6-(1-D-ribitylamino)uracil (R00066, EC 2.5.1.9). Catalysed by riboflavin synthase: ribE (SAMEA4384070_2257).
Step 8: Riboflavin => FMN. ATP + Riboflavin <=> ADP + FMN (R00549, EC 2.7.1.26). Catalysed by riboflavin kinase / FMN adenylyltransferase: ribF (SAMEA4384070_0725).
Step 9: FMN => FAD. ATP + FMN <=> Diphosphate + FAD (R00161, EC 2.7.7.2). Catalysed by riboflavin kinase / FMN adenylyltransferase: ribF.

Reaction sequence 3 (genes listed for only part of it)
Step 1: GTP => Formamidopyrimidine nucleoside triphosphate. GTP + H2O <=> Formamidopyrimidine nucleoside triphosphate (R00428, EC 3.5.4.16). Catalysed by GTP cyclohydrolase IA: folE (SAMEA4384070_1597); GTP cyclohydrolase IB: folE2 (SAMEA4384070_2667).
Step 2: Formamidopyrimidine nucleoside triphosphate => 2,5-Diaminopyrimidine nucleoside triphosphate. Formamidopyrimidine nucleoside triphosphate + H2O <=> 2,5-Diaminopyrimidine nucleoside triphosphate + Formate (R05046, EC 3.5.4.16). Catalysed by GTP cyclohydrolase IA: folE; GTP cyclohydrolase IB: folE2.
Step 3: 2,5-Diaminopyrimidine nucleoside triphosphate <=> 2,5-Diamino-6-(5'-triphosphoryl-3',4'-trihydroxy-2'-oxopentyl)-amino-4-oxopyrimidine (R05048, EC 3.5.4.16). Catalysed by GTP cyclohydrolase IA: folE; GTP cyclohydrolase IB: folE2.
Step 4: 2,5-Diamino-6-(5'-triphosphoryl-3',4'-trihydroxy-2'-oxopentyl)-amino-4-oxopyrimidine => 7,8-Dihydroneopterin 3'-triphosphate. 7,8-Dihydroneopterin 3'-triphosphate + H2O <=> 2,5-Diamino-6-(5'-triphosphoryl-3',4'-trihydroxy-2'-oxopentyl)-amino-4-oxopyrimidine (R04639, EC 3.5.4.16). Catalysed by GTP cyclohydrolase IA: folE; GTP cyclohydrolase IB: folE2.
Step 5: 7,8-Dihydroneopterin 3'-triphosphate => Dihydroneopterin phosphate. 7,8-Dihydroneopterin 3'-triphosphate + H2O <=> Dihydroneopterin phosphate + Diphosphate (R04638, EC 3.6.1.67). Catalysed by dihydroneopterin triphosphate diphosphatase: nudB (SAMEA4384070_2823).
Step 6: Dihydroneopterin phosphate => 7,8-Dihydroneopterin. Reaction R04621. No gene is listed for this step.
  Alternative to steps 5-6: 7,8-Dihydroneopterin 3'-triphosphate => 7,8-Dihydroneopterin. 7,8-Dihydroneopterin 3'-triphosphate + 3 H2O <=> 7,8-Dihydroneopterin + 3 Orthophosphate (R04620, EC 3.1.3.1). Catalysed by alkaline phosphatase: phoA (SAMEA4384070_1569).
Step 7: 7,8-Dihydroneopterin => 6-(Hydroxymethyl)-7,8-dihydropterin. 7,8-Dihydroneopterin <=> Glycolaldehyde + 6-(Hydroxymethyl)-7,8-dihydropterin (R03504, EC 4.1.2.25). Catalysed by 7,8-dihydroneopterin aldolase/epimerase/oxygenase: folB (SAMEA4384070_4258).
Step 8: 6-(Hydroxymethyl)-7,8-dihydropterin => 6-Hydroxymethyl-7,8-dihydropterin diphosphate. ATP + 6-(Hydroxymethyl)-7,8-dihydropterin <=> AMP + 6-Hydroxymethyl-7,8-dihydropterin diphosphate (R03503, EC 2.7.6.3). Catalysed by 2-amino-4-hydroxy-6-hydroxymethyldihydropteridine diphosphokinase: folK (SAMEA4384070_4108).
Step 9: From the product of step 7: 6-(Hydroxymethyl)-7,8-dihydropterin => Dihydropteroate. 6-(Hydroxymethyl)-7,8-dihydropterin + 4-Aminobenzoate <=> Dihydropteroate + H2O (R03066, EC 2.5.1.15). Catalysed by dihydropteroate synthase: folP (SAMEA4384070_0504).
Step 10: From the product of step 8: 6-Hydroxymethyl-7,8-dihydropterin diphosphate => Dihydropteroate. 6-Hydroxymethyl-7,8-dihydropterin diphosphate + 4-Aminobenzoate <=> Diphosphate + Dihydropteroate (R03067, EC 2.5.1.15). Catalysed by dihydropteroate synthase: folP.
Step 11: Dihydropteroate => Dihydrofolate. ATP + Dihydropteroate + L-Glutamate <=> ADP + Orthophosphate + Dihydrofolate (R02237, EC 6.3.2.12, 6.3.2.17). Catalysed by dihydrofolate synthase / folylpolyglutamate synthase: folC (SAMEA4384070_3456).
Step 12: Dihydrofolate <=> Tetrahydrofolate. Tetrahydrofolate + NAD+ <=> Dihydrofolate + NADH + H+ (R00936, EC 1.5.1.3). Catalysed by dihydrofolate reductase: folA (SAMEA4384070_0742). Alternatively: Tetrahydrofolate + NADP+ <=> Dihydrofolate + NADPH + H+ (R00939, EC 1.5.1.3). Catalysed by dihydrofolate reductase: folA.

Reaction sequence 4 (genes listed for only part of it)
Step 1: Sulfur-carrier protein => Adenylyl-[sulfur-carrier protein]. Sulfur-carrier protein + ATP <=> Adenylyl-[sulfur-carrier protein] + Diphosphate (R07459, EC 2.7.7.73). Catalysed by sulfur carrier protein ThiS adenylyltransferase: thiF (SAMEA4384070_0271).
Step 2: Adenylyl-[sulfur-carrier protein] => Thiocarboxy-[sulfur-carrier protein]. [Enzyme]-S-sulfanylcysteine + Adenylyl-[sulfur-carrier protein] + Reduced acceptor <=> AMP + Thiocarboxy-[sulfur-carrier protein] + [Enzyme]-cysteine + Acceptor (R07461, EC 2.8.1.4). Catalysed by tRNA uracil 4-sulfurtransferase: thiI (SAMEA4384070_1105).
Step 3: New starting compound: L-Tyrosine => Iminoglycine. L-Tyrosine + S-Adenosyl-L-methionine + Reduced acceptor <=> Iminoglycine + 4-Cresol + 5'-Deoxyadenosine + L-Methionine + Acceptor (R10246, EC 4.1.99.19). Catalysed by 2-iminoacetate synthase: thiH (SAMEA4384070_0268).
Step 4: 1-Deoxy-D-xylulose 5-phosphate + Iminoglycine + Thiocarboxy-[sulfur-carrier protein] => 2-[(2R,5Z)-2-Carboxy-4-methylthiazol-5(2H)-ylidene]ethyl phosphate. 1-Deoxy-D-xylulose 5-phosphate + Iminoglycine + Thiocarboxy-[sulfur-carrier protein] <=> 2-[(2R,5Z)-2-Carboxy-4-methylthiazol-5(2H)-ylidene]ethyl phosphate + Sulfur-carrier protein + 2 H2O (R10247, EC 2.8.1.10). Catalysed by thiazole synthase: thiG (SAMEA4384070_0269).
Step 5: 2-[(2R,5Z)-2-Carboxy-4-methylthiazol-5(2H)-ylidene]ethyl phosphate => 2-(2-Carboxy-4-methylthiazol-5-yl)ethyl phosphate. Reaction R09977. No gene is listed for this step.
Step 6: New starting compound: Aminoimidazole ribotide => 4-Amino-2-methyl-5-(phosphooxymethyl)pyrimidine. Aminoimidazole ribotide + S-Adenosyl-L-methionine <=> 4-Amino-2-methyl-5-(phosphooxymethyl)pyrimidine + 5'-Deoxyadenosine + L-Methionine + Formate + CO (R03472, EC 4.1.99.17). Catalysed by phosphomethylpyrimidine synthase: thiC (SAMEA4384070_0273).
Step 7: 4-Amino-2-methyl-5-(phosphooxymethyl)pyrimidine => 4-Amino-5-hydroxymethyl-2-methylpyrimidine diphosphate. ATP + 4-Amino-2-methyl-5-(phosphooxymethyl)pyrimidine <=> ADP + 4-Amino-5-hydroxymethyl-2-methylpyrimidine diphosphate (R04509, EC 2.7.4.7). Catalysed by hydroxymethylpyrimidine/phosphomethylpyrimidine kinase: thiD (SAMEA4384070_3695).
Step 8: 4-Amino-5-hydroxymethyl-2-methylpyrimidine diphosphate + 2-(2-Carboxy-4-methylthiazol-5-yl)ethyl phosphate => Thiamin monophosphate. 4-Amino-5-hydroxymethyl-2-methylpyrimidine diphosphate + 2-(2-Carboxy-4-methylthiazol-5-yl)ethyl phosphate <=> Thiamin monophosphate + Diphosphate + CO2 (R10712, EC 2.5.1.3). Catalysed by thiamine-phosphate pyrophosphorylase: thiE (SAMEA4384070_0272).
Step 9: Thiamin monophosphate => Thiamin diphosphate. ATP + Thiamin monophosphate <=> ADP + Thiamin diphosphate (R00617, EC 2.7.4.16). Catalysed by thiamine-monophosphate kinase: thiL (SAMEA4384070_1099).

Reaction sequence 5
Step 1: L-Glutamyl-tRNA(Glu) => (S)-4-Amino-5-oxopentanoate. Reaction R04109 (hemA), as in step 2 of reaction sequence 1.
Step 2: (S)-4-Amino-5-oxopentanoate => 5-Aminolevulinate. Reaction R02272 (hemL), as in step 3 of reaction sequence 1.
Step 3: 5-Aminolevulinate => Porphobilinogen. Reaction R00036 (hemB), as in step 4 of reaction sequence 1.
Step 4: Porphobilinogen => Hydroxymethylbilane. Reaction R00084 (hemC), as in step 5 of reaction sequence 1.
Step 5: Hydroxymethylbilane => Uroporphyrinogen III. Reaction R03165 (SAMEA4384070_0146), as in step 6 of reaction sequence 1.
Step 6: Uroporphyrinogen III => Precorrin 2. 2 S-Adenosyl-L-methionine + Uroporphyrinogen III <=> 2 S-Adenosyl-L-homocysteine + Precorrin 2 (R03194, EC 2.1.1.107). Catalysed by uroporphyrin-III C-methyltransferase / precorrin-2 dehydrogenase / sirohydrochlorin ferrochelatase: cysG_1 (SAMEA4384070_0845), cysG_3 (SAMEA4384070_4557); uroporphyrin-III C-methyltransferase: cysG_2 (SAMEA4384070_2921); uroporphyrin-III C-methyltransferase: hemX (SAMEA4384070_0145).
Step 7: Precorrin 2 => Sirohydrochlorin. Precorrin 2 + NAD+ <=> Sirohydrochlorin + NADH + H+ (R03947, EC 1.3.1.76). Catalysed by uroporphyrin-III C-methyltransferase / precorrin-2 dehydrogenase / sirohydrochlorin ferrochelatase: cysG_1, cysG_3.
Step 8: Sirohydrochlorin => Siroheme. Siroheme + 2 H+ <=> Fe2+ + Sirohydrochlorin (R02864, EC 4.99.1.4). Catalysed by uroporphyrin-III C-methyltransferase / precorrin-2 dehydrogenase / sirohydrochlorin ferrochelatase: cysG_1, cysG_3.

Reaction sequence 6
Step 1: L-Aspartate => Iminoaspartate. L-Aspartate + Oxygen <=> Iminoaspartate + Hydrogen peroxide (R00481, EC 1.4.3.16). Catalysed by L-aspartate oxidase: nadB (SAMEA4384070_3789). Alternatively: L-Aspartate + NAD+ <=> Iminoaspartate + NADH + H+ (R07410, EC 1.4.1.21). Catalysed by aspartate dehydrogenase: nadX (SAMEA4384070_4073). Alternatively: L-Aspartate + NADP+ <=> Iminoaspartate + NADPH + H+ (R07407, EC 1.4.1.21). Catalysed by aspartate dehydrogenase: nadX.
Step 2: Iminoaspartate => Quinolinate. Quinolinate + 2 H2O + Orthophosphate <=> Iminoaspartate + Glycerone phosphate (R04292, EC 2.5.1.72). Catalysed by quinolinate synthase: nadA (SAMEA4384070_1340).
Step 3: Quinolinate => Nicotinate D-ribonucleotide. Nicotinate D-ribonucleotide + Diphosphate + CO2 <=> Quinolinate + 5-Phospho-alpha-D-ribose 1-diphosphate (R03348, EC 2.4.2.19). Catalysed by nicotinate-nucleotide pyrophosphorylase (carboxylating): nadC (SAMEA4384070_0803).
Step 4: Nicotinate D-ribonucleotide => Deamino-NAD+. ATP + Nicotinate D-ribonucleotide <=> Diphosphate + Deamino-NAD+ (R03005, EC 2.7.7.18). Catalysed by nicotinate-nucleotide adenylyltransferase: nadD (SAMEA4384070_1253).
Step 5: Deamino-NAD+ => NAD+. ATP + Deamino-NAD+ + L-Glutamine + H2O <=> AMP + Diphosphate + NAD+ + L-Glutamate (R00257, EC 6.3.5.1). Catalysed by NAD+ synthase (glutamine-hydrolysing): nadE (SAMEA4384070_3760).

Reaction sequence 7
Step 1: D-Erythrose 4-phosphate <=> 4-Phospho-D-erythronate. D-Erythrose 4-phosphate + NAD+ + H2O <=> 4-Phospho-D-erythronate + NADH + H+ (R01825, EC 1.2.1.72). Catalysed by D-erythrose 4-phosphate dehydrogenase: epd (SAMEA4384070_4061).
Step 2: 4-Phospho-D-erythronate <=> 2-Oxo-3-hydroxy-4-phosphobutanoate. 4-Phospho-D-erythronate + NAD+ <=> 2-Oxo-3-hydroxy-4-phosphobutanoate + NADH + H+ (R04210, EC 1.1.1.290). Catalysed by erythronate-4-phosphate dehydrogenase: pdxB (SAMEA4384070_3461).
Step 3: 2-Oxo-3-hydroxy-4-phosphobutanoate <=> O-Phospho-4-hydroxy-L-threonine. O-Phospho-4-hydroxy-L-threonine + 2-Oxoglutarate <=> 2-Oxo-3-hydroxy-4-phosphobutanoate + L-Glutamate (R05085, EC 2.6.1.52). Catalysed by phosphoserine aminotransferase: serC (SAMEA4384070_1745).
Step 4: O-Phospho-4-hydroxy-L-threonine => 2-Amino-3-oxo-4-phosphonooxybutyrate. O-Phospho-4-hydroxy-L-threonine + NAD+ <=> 2-Amino-3-oxo-4-phosphonooxybutyrate + NADH + H+ (R05681, EC 1.1.1.262). Catalysed by 4-hydroxythreonine-4-phosphate dehydrogenase: pdxA (SAMEA4384070_0747).
Step 5: 2-Amino-3-oxo-4-phosphonooxybutyrate => 3-Amino-2-oxopropyl phosphate. 2-Amino-3-oxo-4-phosphonooxybutyrate <=> 3-Amino-2-oxopropyl phosphate + CO2 (R07406, EC 1.1.1.262). Catalysed by 4-hydroxythreonine-4-phosphate dehydrogenase: pdxA.
Step 6: 3-Amino-2-oxopropyl phosphate => Pyridoxine phosphate. 3-Amino-2-oxopropyl phosphate + 1-Deoxy-D-xylulose 5-phosphate <=> Pyridoxine phosphate + Orthophosphate + 2 H2O (R05838, EC 2.6.99.2). Catalysed by pyridoxine 5-phosphate synthase: pdxJ (SAMEA4384070_3778).
Step 7: Pyridoxine phosphate => Pyridoxal phosphate. Pyridoxine phosphate + Oxygen <=> Hydrogen peroxide + Pyridoxal phosphate (R00278, EC 1.4.3.5). Catalysed by pyridoxamine 5'-phosphate oxidase: pdxH (SAMEA4384070_2283).

Reaction sequence 8
Step 1: L-Glutamine => Carbamoyl phosphate. 2 ATP + L-Glutamine + HCO3- + H2O <=> 2 ADP + Orthophosphate + L-Glutamate + Carbamoyl phosphate (R00575, EC 6.3.5.5). Catalysed by carbamoyl-phosphate synthase large subunit: carB (SAMEA4384070_0736); carbamoyl-phosphate synthase small subunit: carA (SAMEA4384070_0735).
Step 2: Carbamoyl phosphate => N-Carbamoyl-L-aspartate. Carbamoyl phosphate + L-Aspartate <=> Orthophosphate + N-Carbamoyl-L-aspartate (R01397, EC 2.1.3.2). Catalysed by aspartate carbamoyltransferase catalytic subunit: pyrB (SAMEA4384070_0567); aspartate carbamoyltransferase regulatory subunit: pyrI (SAMEA4384070_0566).
Step 3: N-Carbamoyl-L-aspartate => (S)-Dihydroorotate. (S)-Dihydroorotate + H2O <=> N-Carbamoyl-L-aspartate (R01993, EC 3.5.2.3). Catalysed by dihydroorotase: pyrC (SAMEA4384070_1929), SAMEA4384070_4347.
Step 4: (S)-Dihydroorotate => Orotate. (S)-Dihydroorotate + Quinone <=> Orotate + Hydroquinone (R01868, EC 1.3.5.2). Catalysed by dihydroorotate dehydrogenase: pyrD (SAMEA4384070_1779).
Step 5: Orotate + 5-Phospho-alpha-D-ribose 1-diphosphate => Orotidine 5'-phosphate. Orotidine 5'-phosphate + Diphosphate <=> Orotate + 5-Phospho-alpha-D-ribose 1-diphosphate (R01870, EC 2.4.2.10). Catalysed by orotate phosphoribosyltransferase: pyrE (SAMEA4384070_4779).
Step 6: Orotidine 5'-phosphate => UMP. Orotidine 5'-phosphate <=> UMP + CO2 (R00965, EC 4.1.1.23). Catalysed by orotidine-5'-phosphate decarboxylase: pyrF (SAMEA4384070_2691).

Reaction sequence 9
Step 1: UMP <=> UDP. ATP + UMP <=> ADP + UDP (R00158, EC 2.7.4.22). Catalysed by uridylate kinase: pyrH (SAMEA4384070_3902).
Step 2: UDP <=> UTP. ATP + UDP <=> ADP + UTP (R00156, EC 2.7.4.6). Catalysed by nucleoside-diphosphate kinase: ndk (SAMEA4384070_3731).
Step 3: UTP => CTP. ATP + UTP + Ammonia <=> ADP + Orthophosphate + CTP (R00571, EC 6.3.4.2). Catalysed by CTP synthase: pyrG_1 (SAMEA4384070_0826). Alternatively: ATP + UTP + L-Glutamine + H2O <=> ADP + Orthophosphate + CTP + L-Glutamate (R00573, EC 6.3.4.2). Catalysed by CTP synthase: pyrG_1.
Step 4: CTP <=> CDP. ATP + CDP <=> ADP + CTP (R00570, EC 2.7.4.6). Catalysed by nucleoside-diphosphate kinase: ndk.

Reaction sequence 10
Step 1: L-Valine <=> 3-Methyl-2-oxobutanoic acid. L-Valine + 2-Oxoglutarate <=> 3-Methyl-2-oxobutanoic acid + L-Glutamate (R01214, EC 2.6.1.42). Catalysed by branched-chain amino acid aminotransferase: ilvE (SAMEA4384070_4683).
Step 2: 3-Methyl-2-oxobutanoic acid => 2-Dehydropantoate. 5,10-Methylenetetrahydrofolate + 3-Methyl-2-oxobutanoic acid + H2O <=> Tetrahydrofolate + 2-Dehydropantoate (R01226, EC 2.1.2.11). Catalysed by 3-methyl-2-oxobutanoate hydroxymethyltransferase: panB (SAMEA4384070_4111).
Step 3: 2-Dehydropantoate => (R)-Pantoate. (R)-Pantoate + NADP+ <=> 2-Dehydropantoate + NADPH + H+ (R02472, EC 1.1.1.169). Catalysed by 2-dehydropantoate 2-reductase: panE (SAMEA4384070_1107), SAMEA4384070_3206.
Step 4: New starting compound: L-Aspartate => beta-Alanine. L-Aspartate <=> beta-Alanine + CO2 (R00489, EC 4.1.1.11). Catalysed by aspartate 1-decarboxylase: panD (SAMEA4384070_4113).
Step 5: (R)-Pantoate + beta-Alanine => Pantothenate. ATP + (R)-Pantoate + beta-Alanine <=> AMP + Diphosphate + Pantothenate (R02473, EC 6.3.2.1). Catalysed by pantoate--beta-alanine ligase: panC (SAMEA4384070_4112).

Reaction sequence 11
Step 1: Pantothenate => D-4'-Phosphopantothenate. ATP + Pantothenate <=> ADP + D-4'-Phosphopantothenate (R03018, EC 2.7.1.33). Catalysed by type I pantothenate kinase: coaA (SAMEA4384070_0248).
Step 2: D-4'-Phosphopantothenate => (R)-4'-Phosphopantothenoyl-L-cysteine. CTP + D-4'-Phosphopantothenate + L-Cysteine <=> CMP + Diphosphate + (R)-4'-Phosphopantothenoyl-L-cysteine (R04231, EC 6.3.2.5). Catalysed by phosphopantothenoylcysteine decarboxylase / phosphopantothenate---cysteine ligase: coaBC (SAMEA4384070_4776).
Step 3: (R)-4'-Phosphopantothenoyl-L-cysteine => Pantetheine 4'-phosphate. (R)-4'-Phosphopantothenoyl-L-cysteine <=> Pantetheine 4'-phosphate + CO2 (R03269, EC 4.1.1.36). Catalysed by phosphopantothenoylcysteine decarboxylase / phosphopantothenate---cysteine ligase: coaBC.
Step 4: Pantetheine 4'-phosphate => Dephospho-CoA. ATP + Pantetheine 4'-phosphate <=> Diphosphate + Dephospho-CoA (R03035, EC 2.7.7.3). Catalysed by pantetheine-phosphate adenylyltransferase: coaD (SAMEA4384070_4771).
Step 5: Dephospho-CoA => CoA. ATP + Dephospho-CoA <=> ADP + CoA (R00130, EC 2.7.1.24). Catalysed by dephospho-CoA kinase: coaE (SAMEA4384070_0798).

Reaction sequence 12
Step 1: Pimeloyl-[acyl-carrier protein] => 8-Amino-7-oxononanoate. Pimeloyl-[acyl-carrier protein] + L-Alanine <=> 8-Amino-7-oxononanoate + Acyl-carrier protein + CO2 (R10124, EC 2.3.1.47). Catalysed by 8-amino-7-oxononanoate synthase: bioF (SAMEA4384070_1367).
Step 2: New starting compound: Pimeloyl-CoA => 8-Amino-7-oxononanoate. Pimeloyl-CoA + L-Alanine <=> 8-Amino-7-oxononanoate + CoA + CO2 (R03210, EC 2.3.1.47). Catalysed by 8-amino-7-oxononanoate synthase: bioF.
Step 3: 8-Amino-7-oxononanoate => 7,8-Diaminononanoate. S-Adenosyl-L-methionine + 8-Amino-7-oxononanoate <=> S-Adenosyl-4-methylthio-2-oxobutanoate + 7,8-Diaminononanoate (R03231, EC 2.6.1.62). Catalysed by adenosylmethionine---8-amino-7-oxononanoate aminotransferase: bioA (SAMEA4384070_1365).
Step 4: 7,8-Diaminononanoate => Dethiobiotin. ATP + 7,8-Diaminononanoate + CO2 <=> ADP + Orthophosphate + Dethiobiotin (R03182, EC 6.3.3.3). Catalysed by dethiobiotin synthetase: bioD1_1 (SAMEA4384070_1369), bioD1_2 (SAMEA4384070_2347).
Step 5: Dethiobiotin => Biotin. Dethiobiotin + Sulfur donor + 2 S-Adenosyl-L-methionine + 2 e- + 2 H+ <=> Biotin + 2 L-Methionine + 2 5'-Deoxyadenosine (R01078, EC 2.8.1.6). Catalysed by biotin synthase: bioB (SAMEA4384070_1366).

Reaction sequence 13
Step 1: GTP => (8S)-3',8-Cyclo-7,8-dihydroguanosine 5'-triphosphate. GTP + S-Adenosyl-L-methionine + Reduced acceptor <=> (8S)-3',8-Cyclo-7,8-dihydroguanosine 5'-triphosphate + 5'-Deoxyadenosine + L-Methionine + Acceptor (R09394, EC 4.1.99.22). Catalysed by GTP 3',8-cyclase: moaA_2 (SAMEA4384070_3072).
Step 2: (8S)-3',8-Cyclo-7,8-dihydroguanosine 5'-triphosphate => Precursor Z. (8S)-3',8-Cyclo-7,8-dihydroguanosine 5'-triphosphate + H2O <=> Precursor Z + Diphosphate (R11372, EC 4.6.1.17). Catalysed by cyclic pyranopterin monophosphate synthase: moaC (SAMEA4384070_1376).
Step 3: Precursor Z => Molybdopterin. Precursor Z + 2 Thiocarboxy-[sulfur-carrier protein] <=> Molybdopterin + 2 Sulfur-carrier protein (R09395, EC 2.8.1.12). Catalysed by molybdopterin synthase catalytic subunit: moaE (SAMEA4384070_1378).
Step 4: Molybdopterin => Adenylated molybdopterin. ATP + Molybdopterin <=> Diphosphate + Adenylated molybdopterin (R09726, EC 2.7.7.75). Catalysed by molybdopterin adenylyltransferase: moaB (SAMEA4384070_1375); molybdopterin adenylyltransferase: mog (SAMEA4384070_0718).
Step 5: Adenylated molybdopterin => Molybdoenzyme molybdenum cofactor. Adenylated molybdopterin + Molybdate <=> Molybdoenzyme molybdenum cofactor + AMP + H2O (R09735, EC 2.10.1.1). Catalysed by molybdopterin molybdotransferase: moeA (SAMEA4384070_1586).

Reaction sequence 14
Step 1: IMP => N6-(1,2-Dicarboxyethyl)-AMP. GTP + IMP + L-Aspartate <=> GDP + Orthophosphate + N6-(1,2-Dicarboxyethyl)-AMP (R01135, EC 6.3.4.4). Catalysed by adenylosuccinate synthase: purA (SAMEA4384070_0456).

The pathway described above: Biosynthesis of cofactors - Serratia ficaria
KEGG pathway sfj01240
Class: Pathway map
